One subsystem of 45979.5 (emmamglass/ProbioticsAndWomensHealth), a genome-scale metabolic model of Nocardia pseudobrasiliensis: 8 reactions and 23 genes.
The model file names no subsystems; reactions are grouped by the subsystem or pathway that their identifiers have in BiGG, VMH, KEGG or MetaCyc, so a group may be only a fragment of its pathway.
Identifiers like halp:DOS48_07970 are KEGG genes, often of other species, which seem to stand in for this genome's matching genes.

- 5-Oxopentanoate + H2O + NAD <-> Glutarate + NADH + 2 H+ in the cytosol. glutarate-semialdehyde:NAD+ oxidoreductase (EC 1.2.1.20), encoded by halp:DOS48_07970 or ntp:CRH09_02460 or mtem:GCE86_20185 or ntp:CRH09_25830 or epe:CI789_20865 or ntp:CRH09_16880 or nno:NONO_c68060 or nbg:DV706_05670 or micb:MicB006_4131 or txi:TH3_13330 or nah:F5544_04785 or ntp:CRH09_26930 or nno:NONO_c38450.
- gamma-butyrobetaine + O2 + 2-Oxoglutarate -> D-Carnitine + CO2 + Succinate in the cytosol. 4-Trimethylammoniobutanoate,2-oxoglutarate:oxygen oxidoreductase (3-hydroxylating) (EC 1.14.11.1), encoded by csa:Csal_0540 or pseq:AD006_06310 or kal:KALB_3391.
- NADPH + O2 + L-Lysine -> N6-Hydroxy-L-lysine + H2O + NADP in the cytosol. L-lysine 6-monooxygenase (NADPH) (EC 1.14.13.59), encoded by our:CEQ07_01965 or noz:DMB37_12225.
- Acetyl-CoA + N6-Hydroxy-L-lysine -> N6-Acetyl-N6-hydroxylysine + CoA in the cytosol. Acetyl-CoA:N6-hydroxy-L-lysine 6-acetyltransferase (EC 2.3.1.102), encoded by hale:G3A49_06970.
- 2,5-Diaminohexanoate + H2O + NAD <-> 2-Amino-5-oxohexanoate + NADH + NH3 + H+ in the cytosol. 2,5-Diaminohexanoate:NAD+ oxidoreductase (deaminating) (EC 1.4.1.12), encoded by mdu:MDUV_00200 or nod:FOH10_29370 or noz:DMB37_05075.
- H2O + NADP + 2,5-Diaminohexanoate <-> NADPH + NH3 + H+ + 2-Amino-5-oxohexanoate in the cytosol. 2,5-Diaminohexanoate:NADP+ oxidoreductase (deaminating) (EC 1.4.1.12), encoded by mdu:MDUV_00200 or nod:FOH10_29370 or noz:DMB37_05075.
- L-Pipecolate + O2 -> delta1-Piperideine-6-L-carboxylate + H2O2 + H+ in the cytosol. Pipecolate Oxidase (EC 1.5.3.7), encoded by scb:SCAB_11931.
- H2O + NAD + 2-Aminoadipate 6-semialdehyde <-> NADH + 2 H+ + L-2-Aminoadipate in the cytosol. L-2-Aminoadipate-6-semialdehyde:NAD+ 6-oxidoreductase (EC 1.2.1.31), no gene assigned.

Genes: halp:DOS48_07970, ntp:CRH09_02460, mtem:GCE86_20185, ntp:CRH09_25830, epe:CI789_20865, ntp:CRH09_16880, nno:NONO_c68060, nbg:DV706_05670, micb:MicB006_4131, txi:TH3_13330, nah:F5544_04785, ntp:CRH09_26930, nno:NONO_c38450, csa:Csal_0540, pseq:AD006_06310, kal:KALB_3391, our:CEQ07_01965, noz:DMB37_12225, mdu:MDUV_00200, nod:FOH10_29370, noz:DMB37_05075, hale:G3A49_06970, scb:SCAB_11931

Subsystem: Lysine degradation